Path2Models BMID000000142649: Benzoate degradation
Organism: Enterococcus faecalis (strain ATCC 47077 / OG1RF)
2 reactions and 2 genes.
The model assigns no subsystems; reactions are grouped by the KEGG pathway of their KEGG reaction, so a group may be only a fragment of its pathway. Arrows are two-way because the pipeline did not curate directions.

1. acetaldehyde:NAD+ oxidoreductase (CoA-acetylating) (MNXR353_i), EC 1.2.1.10
   H(+) + NADH(2-) + acetyl-CoA(4-) <-> CoA + acetaldehyde + NAD(+)  (intracellular)
   Genes: OG1RF_10627

2. R03966 (MNXR59574_i), EC 5.3.2.-, 5.3.2.6
   (3E)-2-oxohex-3-enedioate <-> (3E)-2-oxohex-3-enedioate  (intracellular)
   Genes: OG1RF_12160

Genes: OG1RF_12160, OG1RF_10627